# RNA polymerase - Methanosarcina mazei Tuc01
KEGG pathway mmaz03020
Organism: Methanosarcina mazei Tuc01 (Prokaryotes > Archaea > Methanobacteriota > Methanosarcina)
Genes are placed on KEGG's reference pathway by orthology. The organism may not use every step.
Only part of this genome's gene assignments is listed here.
Class: Genetic Information Processing > Transcription

## Genes
MmTuc01_2321: DNA-directed RNA polymerase subunit A' [K03041; EC 2.7.7.6]
MmTuc01_2320: DNA-directed RNA polymerase subunit A'' [K03042; EC 2.7.7.6]
MmTuc01_2322: DNA-directed RNA polymerase subunit B' [K03044; EC 2.7.7.6]
MmTuc01_2323: DNA-directed RNA polymerase subunit B'' [K03045; EC 2.7.7.6]
MmTuc01_2212: DNA-directed RNA polymerase subunit D [K03047; EC 2.7.7.6]
MmTuc01_0603: DNA-directed RNA polymerase subunit E' [K03049; EC 2.7.7.6]
MmTuc01_2591: DNA-directed RNA polymerase subunit F [K03051; EC 2.7.7.6]
MmTuc01_2324: DNA-directed RNA polymerase subunit H [K03053; EC 2.7.7.6]
MmTuc01_1836: DNA-directed RNA polymerase subunit K [K03055; EC 2.7.7.6]
MmTuc01_1955: DNA-directed RNA polymerase subunit L [K03056; EC 2.7.7.6]
MmTuc01_2685: DNA-directed RNA polymerase subunit P [K03059; EC 2.7.7.6]
